A KEGG organism pathway
Organism: Helicobacter pylori 35A (Prokaryotes > Bacteria > Campylobacterota > Helicobacter)
Derived from the reference map by orthology, which does not show that the pathway is active here.

Reactions
- L-Tyrosine <=> 3-(4-Hydroxyphenyl)pyruvate. L-Tyrosine + 2-Oxoglutarate <=> 3-(4-Hydroxyphenyl)pyruvate + L-Glutamate (R00734, EC 2.6.1.1). Catalysed by aspartate aminotransferase: HMPREF4655_20926.
- Prephenate => 3-(4-Hydroxyphenyl)pyruvate. Prephenate + NAD+ <=> 3-(4-Hydroxyphenyl)pyruvate + CO2 + NADH + H+ (R01728, EC 1.3.1.12). Catalysed by prephenate dehydrogenase: HMPREF4655_20231.

The pathway described above: Novobiocin biosynthesis - Helicobacter pylori 35A
KEGG pathway hpo00401
Class: Metabolism > Biosynthesis of other secondary metabolites
